Lipopolysaccharide biosynthesis in an organism or community that the file does not name
Subsystem of 1496.6058.PATRIC.KEGGprot.bhi (csbl/cdifficile_diet_interactions), a genome-scale metabolic model of an organism or community that the file does not name. It holds 4 reactions and 4 genes.
The model file names no subsystems; reactions are grouped by the subsystem or pathway that their identifiers have in BiGG, VMH, KEGG or MetaCyc, so a group may be only a fragment of its pathway.
Identifiers like btrh:F543_17070 are KEGG genes, often of other species, which seem to stand in for this genome's matching genes.

reaction | equation | compartment | EC | gene rule | PMID
Endotoxin Synthesis (myristoyl transferase) | kdo2-lipid a + ACP <=> Lauroyl-KDO2-lipid IV(A) + Myristoyl-ACP | cytosol | 2.3.1.- | btrh:F543_17070 | -
3-Deoxy-Manno-Octulosonate-8-Phosphatase | 3-Deoxy-D-manno-octulosonate8-phosphate + H2O => Phosphate + KDO | cytosol | 3.1.3.45 | era:ERE_05920 | -
CTP:3-deoxy-D-manno-octulosonate cytidylyltransferase | KDO + CTP => CMP-KDO + PPi + H+ | cytosol | 2.7.7.38 | cmed:FE773_05215 | -
Udp-2,3-Bis(3-Hydroxytetradecanoyl)Glucosamine:2,3-Bis-(3-Hydroxytetradecanoyl)-Alpha-D-Glucosaminyl-1-Phosphate 2,3-Bis(3-Hydroxytetradecanoyl)-Glucosaminyltransferase | UDP-2,3-bis(3-hydroxytetradecanoyl)glucosamine + Lipid X <=> Lipid A disaccharide + UDP | cytosol | 2.4.1.182 | bacc:BRDCF_p905 | -